Valine, leucine, and isoleucine metabolism in Lactobacillus delbrueckii subsp. bulgaricus
Subsystem of Lactobacillus delbrueckii subsp. bulgaricus ATCC BAA-365 (opencobra/cobratoolbox), a genome-scale metabolic model of Lactobacillus delbrueckii subsp. bulgaricus. It holds 5 reactions and 3 genes.

1. Isoleucine Transaminase (ILETA), EC 2.6.1.42
   2-Oxoglutarate + L-isoleucine <-> 3-methyl-2-oxopentanoate + L-glutamate(1-)  (cytosol)
   Genes: 321956.5.peg.1052

2. Leucine Transaminase (LEUTA), EC 2.6.1.42, 2.6.1.6, 2.6.1.67
   2-Oxoglutarate + L-leucine <-> 4-methyl-2-oxopentanoate + L-glutamate(1-)  (cytosol)
   Genes: 321956.7.peg.1187

3. Valine Transaminase (VALTA), EC 2.6.1.42, 2.6.1.6
   2-Oxoglutarate + L-valine <-> 3-methyl-2-oxobutanoate + L-glutamate(1-)  (cytosol)
   Genes: 321956.5.peg.1052

4. 2-Methylacetyl-CoA thiolase (MACCOAT), EC 2.3.1.16, 2.3.1.9
   2-methylacetoacetyl-CoA(4-) + CoA -> Acetyl-CoA + Propanoyl-CoA  (cytosol)
   Genes: 321956.5.peg.714

5. 2-Oxo-4-methyl-3-carboxypentanoate decarboxylation (OMCDC), EC 1.1.1.85
   3-Carboxy-4-methyl-2-oxopentanoate + H+ -> 4-methyl-2-oxopentanoate + CO2  (cytosol)